AGORA2 Escherichia coli MP020980 1, a genome-scale metabolic model of Escherichia coli MP020980 1: subsystems with one or two reactions

- (Hydroxymethylphenyl)succinyl-CoA + NAD+ <=> Benzoylsuccinyl-CoA + H+ + NADH in the cytosol. (3S)-3-Hydroxyacyl-CoA:NAD+ oxidoreductase, encoded by ECMP0209801_RS15310 or ECMP0209801_RS24845.
- 4-Methylmuconolactone <=> 3-Methylmuconolactone in the cytosol. 4-Carboxymethyl-4-methylbut-2-en-1,4-olide methylmutase, encoded by WP_001295318.1.
Subsystem: Toluene degradation

- 3-hydroxypropanoyl-CoA(4-) <=> H2O + acryloyl-CoA(4-) in the cytosol. 3-Hydroxypropionyl-CoA hydro-lyase, encoded by (ECMP0209801_RS24845 or ECMP0209801_RS15310) or (WP_001069467.1 or ECMP0209801_RS12725).
Subsystem: Carbon fixation pathways in prokaryotes

- 2-Aminobut-2-enoate + H2O <=> 2-Oxobutanoate + Ammonium in the cytosol. 2-Aminobut-2-enoate aminohydrolase (spontaneous), encoded by ECMP0209801_RS13080.
Subsystem: Glycine, serine and threonine metabolism

- Biuret + H2O <=> Allophanate + Ammonium in the cytosol. biuret amidohydrolase, encoded by ECMP0209801_RS00040 or WP_003579661.1 or ECMP0209801_RS20935 or WP_000114998.1.
- Biuret + H2O + H+ <=> CO2 + Ammonium + Urea in the cytosol. Biuret amidohydrolase, encoded by WP_000114998.1 or ECMP0209801_RS00040 or ECMP0209801_RS20935 or WP_003579661.1.
Subsystem: Atrazine degradation

- Benzamide [extracellular space] <=> Benzamide [periplasm]. Benzamide diffusion extracellular to periplasm, no gene assigned.
Subsystem: Transport, extracellular

- (3S)-Citryl-CoA <=> Acetyl-CoA + H+ + Oxaloacetate in the cytosol. (3S)-citryl-CoA oxaloacetate-lyase (acetyl-CoA-forming), encoded by ECMP0209801_RS08635 or WP_000478703.1.
Subsystem: C5-branched dibasic acid metabolism

- 25(S)-trihydroxycoprostanoyl-CoA + NAD+ <=> 3a,7a-Dihydroxy-5b-24-oxocholestanoyl-CoA + H+ + NADH in the cytosol. 3alpha,7alpha,24-trihydroxy-5beta-cholestanoyl-CoA oxidoreductase (NAD), encoded by ECMP0209801_RS24845 or ECMP0209801_RS15310.
- 11-deoxycorticosterone <=> 20-Hydroxy-3-oxopregn-4-en-21-al in the cytosol. 11-Deoxycorticosterone ketol-isomerase, encoded by WP_001474585.1 or ECMP0209801_RS17845.
Subsystem: Steroid metabolism

- H2O + Isochorismate => 2,3-Dihydro-2,3-dihydroxybenzoate + Pyruvate in the cytosol. isochorismatase (EC 3.3.2.1), encoded by ECMP0209801_RS05680.
- 2,3-Dihydro-2,3-dihydroxybenzoate + NAD+ <=> 2,3-Dihydroxybenzoate + H+ + NADH in the cytosol. 2,3-dihydro-2,3-dihydroxybenzoate dehydrogenase (EC 1.3.1.28), encoded by ECMP0209801_RS05685.
Subsystem: Biosynthesis of siderophore group nonribosomal peptides

- 2,3-Dimethylmalate <=> Propionate + Pyruvate in the cytosol. 2,3-Dimethylmalate pyruvate-lyase, encoded by WP_000639996.1.
Subsystem: Nicotine degradation

- FAD + H2O + trimethylamine => FADH2 + H+ + Trimethylamine N-oxide in the cytosol. NADH:trimethylamine-N-oxide oxidoreductase, irreversible, encoded by ECMP0209801_RS12845 or ECMP0209801_RS08155.
- 2 H+ + NADH + Trimethylamine N-oxide => H2O + NAD+ + trimethylamine in the cytosol. NADH:trimethylamine-N-oxide oxidorductase, irreversible, encoded by ECMP0209801_RS08155 or ECMP0209801_RS12845.
Subsystem: Primary amine metabolism

- 2-Oxoglutarate + Gibberellin A9 + O2 <=> CO2 + Gibberellin A4 + Succinate in the cytosol. (Gibberellin-9),2-oxoglutarate:oxygen oxidoreductase (3beta-hydroxylating), encoded by WP_000004027.1.
- 2-Oxoglutarate + Gibberellin 20 + O2 => CO2 + Gibberellin 1 + Succinate in the cytosol. (Gibberellin-20),2-oxoglutarate:oxygen oxidoreductase (3beta-hydroxylating), encoded by WP_000004027.1.
Subsystem: Diterpenoid biosynthesis

- H2O + Lactulose => D-Fructose + D-Galactose in the cytosol. B-galactosidase (Lactulose), encoded by 1125638.3.3903_12.peg.
Subsystem: Heparan sulfate degradation

- L-Glutamyl-tRNA(Glu) + H+ + NADPH => L-Glutamate 1-semialdehyde + NADP+ + tRNA (Glu) in the cytosol. glutamyl-tRNA reductase (EC 1.2.1.70), encoded by WP_000173200.1 or ECMP0209801_RS09365.
- ATP + L-glutamate + tRNA (Glu) => AMP + L-Glutamyl-tRNA(Glu) + Diphosphate in the cytosol. Glutamyl-tRNA synthetase (EC 6.1.1.17), encoded by ECMP0209801_RS15625.
Subsystem: tRNA Charging

- gibberellin A1(1-) + H2O => GA2 + D-Galactose in the cytosol. Beta-Galactosidase (EC 3.2.1.23), encoded by WP_001402058.1 or ECMP0209801_RS19825.
Subsystem: Glycosphingolipid metabolism

- 5(S)-HPETE(1-) + 2 Reduced glutathione => 5(S)-HETE + Oxidized glutathione + H2O in the cytosol. Glutathione Peroxidase (EC 1.11.1.9), encoded by ECMP0209801_RS11990 or WP_001154187.1.
Subsystem: Arachidonic acid metabolism

- 3a,7a-Dihydroxy-5b-24-oxocholestanoyl-CoA + CoA => chenodeoxycholoyl coenzyme a + Propanoyl-CoA in the cytosol. Propanoyl Coenzyme A C-Acyltransferase cytosolic, encoded by WP_001335915.1 or ECMP0209801_RS19815.
- NAD+ + 5beta-cholestane-3alpha,7alpha,26-triol <=> H+ + NADH + 3alpha,7alpha-dihydroxy-5beta-cholestan-26-al in the cytosol. Alcohol Dehydrogenase Bile Acid Biosynthesis, encoded by ECMP0209801_RS23530 or WP_000737352.1 or ECMP0209801_RS09820 or ECMP0209801_RS27265 or ECMP0209801_RS10915 or WP_000855625.1 or ECMP0209801_RS04730.
Subsystem: Bile acid synthesis

- L-cysteate(1-) + H+ => CO2 + Taurine in the cytosol. 3-Sulfoalanine Carboxy-Lyase (EC 4.1.1.15, 4.1.1.29), encoded by WP_000978647.1 or WP_032194691.1.
- L-arginine + Taurine <=> Ornithine + Taurocyamine in the cytosol. L-arginine:taurine amidinotransferase, encoded by WP_001402393.1 or ECMP0209801_RS06670 or ECMP0209801_RS02670 or ECMP0209801_RS25420 or ECMP0209801_RS16220 or ECMP0209801_RS04435 or WP_000130189.1.
Subsystem: Taurine and hypotaurine metabolism

- Protein serine <=> [Protein]-D-serine in the cytosol. [Protein]-L-serine epimerase, encoded by WP_000201827.1 or ECMP0209801_RS25530.
- ATP + Protein histidine => ADP + H+ + Protein N-pros-phosphohistidine in the cytosol. ATP:protein-L-histidine N(pi)-phosphotransferase, encoded by ECMP0209801_RS15090 or WP_000095707.1 or ECMP0209801_RS19745.
Subsystem: Histone phosphorylation

- cis-2-Methyl-5-isopropylhexa-2,5-dienal + H2O + NAD+ <=> cis-2-Methyl-5-isopropylhexa-2,5-dienoic acid + 2 H+ + NADH in the cytosol. cis-2-Methyl-5-isopropylhexa-2,5-dienal dehydrogenase, encoded by ECMP0209801_RS21705 or WP_001289176.1 or WP_003580122.1.
- H2O + NAD+ + trans-2-Methyl-5-isopropylhexa-2,5-dienal <=> 2 H+ + NADH + trans-2-Methyl-5-isopropylhexa-2,5-dienoic acid in the cytosol. trans-2-Methyl-5-isopropylhexa-2,5-dienal dehydrogenase, encoded by WP_001289176.1 or WP_003580122.1 or ECMP0209801_RS21705.
Subsystem: Limonene and pinene degradation

- 2-Methylnaphthalene + Fumarate => Naphthyl-2-methyl-succinic acid in the cytosol. Spore photoproduct lyase (EC 4.1.99.-), encoded by WP_001076983.1.
- Naphthyl-2-methyl-succinic acid + Succinyl-CoA <=> Naphthyl-2-methyl-succinyl-CoA + Succinate in the cytosol. Acetyl-CoA:acetoacetyl-CoA transferase, alpha subunit (EC 2.8.3.8) (EC 2.8.3.-), encoded by (ECMP0209801_RS14740 or ECMP0209801_RS11900) and (ECMP0209801_RS11900 or ECMP0209801_RS14745).
Subsystem: Naphthalene degradation

- Ornithine <=> D-ornithinium(1+) in the cytosol. Ornithine racemase, encoded by ECMP0209801_RS15310 or ECMP0209801_RS24845.
Subsystem: D-Arginine and D-ornithine metabolism

- (Z)-Phenylacetaldehyde oxime <=> Benzyl cyanide + H2O in the cytosol. (Z)-phenylacetaldehyde-oxime hydro-lyase, encoded by ECMP0209801_RS26105 or ECMP0209801_RS09260 or WP_000197840.1.
Subsystem: Cyanoamino acid metabolism

- H2O + pantetheine => cysteaminium + (R)-Pantothenate in the cytosol. (R)-Pantetheine Amidohydrolase (EC 3.5.1.92), encoded by ECMP0209801_RS12165 or WP_000368492.1.
- N-[(R)-pantothenoyl]-L-cysteinate + ATP <=> N-((R)-4-Phosphopantothenoyl)-L-cysteine + ADP + H+ in the cytosol. ATP:Pantothenate 4-Phosphotransferase (EC 2.7.1.33), encoded by ECMP0209801_RS25700.
Subsystem: CoA catabolism

- H2O + Diphosphate => H+ + 2 phosphate in the cytosol. Inorganic Diphosphatase (EC 3.6.1.1), encoded by ECMP0209801_RS27090 or WP_000055072.1.
Subsystem: Oxidative phosphorylation

- ATP + Lipoate <=> lipoyl-AMP(1-) + Diphosphate in the cytosol. RE1944 (EC 2.3.1.65), encoded by ECMP0209801_RS02540 or ECMP0209801_RS02535.
Subsystem: Lipoate metabolism

- H2O + Sedoheptulose 1,7-bisphosphate => phosphate + Sedoheptulose 7-phosphate in the cytosol. Sedoheptulose 1,7-bisphosphate 1-phosphohydrolase, encoded by ECMP0209801_RS13710.
Subsystem: Carbon fixation in photosynthetic organisms

- S-Adenosyl-L-methionine + Phospholipid olefinic fatty acid <=> S-Adenosyl-L-homocysteine + H+ + Phospholipid methylene fatty acid in the cytosol. S-Adenosyl-L-methionine:unsaturated-phospholipid methyltransferase, encoded by ECMP0209801_RS24790.
Subsystem: Isoquinoline alkaloid biosynthesis

- ATP + H2O + Selenide => AMP + phosphate + Selenophosphate in the cytosol. Selenophosphate Synthase (EC 2.7.9.3), encoded by ECMP0209801_RS12265 or (WP_001345530.1 or WP_000362869.1).
Subsystem: Selenoamino acid metabolism